One subsystem of mergedModel (LewisLabUCSD/celegans_reconciliation), a genome-scale metabolic model of Caenorhabditis elegans: 10 reactions and 6 genes.

1. Cytidine deaminase, EC 3.5.4.5
   H2O + Cytidine <=> ammonia + Uridine  (cytosol)
   Genes: (cdd-1 [WBGene00000391]) or (cdd-2 [WBGene00000392])
   Note: Synonyms: Cytosine nucleoside deaminase, Cytidine aminohydrolase
proteins: C47D2.2, F49E8.4
citations:

2. UMPKI RXN c
   ATP + UMP => H+ + ADP + UDP  (cytosol)
   Genes: (F40F8.1 [WBGene00009575]) or (C29F7.3 [WBGene00007812])
   Note: Synonyms: none
proteins: F40F8.1, C29F7.3
citations:

3. UMPKI RXN n
   ATP + UMP => H+ + ADP + UDP  (nucleus)
   Genes: C29F7.3 [WBGene00007812]
   Note: Synonyms: none
proteins: C29F7.3
citations:

4. Uracil phosphoribosyltransferase, EC 2.4.2.9
   Diphosphate + UMP <=> 5-Phospho-alpha-D-ribose 1-diphosphate + Uracil  (cytosol)
   Genes: (R12E2.11 [WBGene00020036]) or (umps-1 [WBGene00011559])
   Note: Synonyms: UMP diphosphorylase, UMP pyrophosphorylase
proteins: R12E2.11, T07C4.1
citations:

5. Uracil phosphoribosyltransferase, EC 2.4.2.9
   Diphosphate + UMP <=> 5-Phospho-alpha-D-ribose 1-diphosphate + Uracil  (nucleus)
   Genes: R12E2.11 [WBGene00020036]
   Note: Synonyms: UMP diphosphorylase, UMP pyrophosphorylase
proteins: R12E2.11
citations:

6. Uracil phosphoribosyltransferase, EC 2.4.2.9
   Diphosphate + UMP <=> 5-Phospho-alpha-D-ribose 1-diphosphate + Uracil  (mitochondrion)
   Genes: umps-1 [WBGene00011559]
   Note: Synonyms: UMP diphosphorylase, UMP pyrophosphorylase
proteins: T07C4.1
citations:

7. Cytidylate kinase
   ATP + CMP => H+ + ADP + CDP  (mitochondrion)
   Genes: (C29F7.3 [WBGene00007812]) or (F40F8.1 [WBGene00009575])
   Note: Synonyms: Deoxycytidylate kinase
proteins: C29F7.3, F40F8.1
citations:

8. Cytidylate kinase
   ATP + CMP => H+ + ADP + CDP  (nucleus)
   Genes: C29F7.3 [WBGene00007812]
   Note: Synonyms: Deoxycytidylate kinase
proteins: C29F7.3
citations:

9. Cytidylate kinase
   ATP + CMP => H+ + ADP + CDP  (cytosol)
   Genes: (C29F7.3 [WBGene00007812]) or (F40F8.1 [WBGene00009575])
   Note: Synonyms: Deoxycytidylate kinase
proteins: C29F7.3, F40F8.1
citations:

10. Cytidine deaminase, EC 3.5.4.5
   H2O + Cytidine <=> ammonia + Uridine  (nucleus)
   Genes: (cdd-1 [WBGene00000391]) or (cdd-2 [WBGene00000392])
   Note: Synonyms: Cytosine nucleoside deaminase, Cytidine aminohydrolase
proteins: C47D2.2, F49E8.4
citations:

Genes: cdd-1, cdd-2, F40F8.1, C29F7.3, R12E2.11, umps-1

Subsystem: pyrimidine metabolism, purine and pyrimidine metabolism